output_pathwaytools_UTI89 (PaulineGHG/aucomana): 4-aminobutanoate degradation V
Organism: an organism or community that the file does not name
3 reactions and 6 genes.

- butanoyl-CoA + acetate <-> butanoate + acetyl-CoA in the cytosol. acetate CoA-transferase, encoded by (UTI89_C1886) or (UTI89_C2504) or (UTI89_C4623) or (UTI89_C2503).
- 4-aminobutanoate + 2-oxoglutarate <-> succinate semialdehyde + L-glutamate in the cytosol. 4-aminobutyrate aminotransferase, encoded by UTI89_C3017.
- L-glutamate + NAD+ + H2O <-> 2-oxoglutarate + ammonium + NADH + H+ in the cytosol. putative glutamate dehydrogenase, encoded by UTI89_C0015.

Genes: UTI89_C3017, UTI89_C0015, UTI89_C1886, UTI89_C2504, UTI89_C4623, UTI89_C2503